Pathway: Metabolic pathways - Listeria welshimeri (part 1 of 6)
KEGG pathway lwe01100
Organism: Listeria welshimeri (Prokaryotes > Bacteria > Bacilli > Listeria)
The steps and any description are KEGG's general ones. This genome's genes are matched to them by orthology.
Class: Pathway map

Fatty acid biosynthesis, elongation (module M00083, complete in this genome):
1. Acetyl-[acyl-carrier protein] + Malonyl-[acyl-carrier protein] <=> Acetoacetyl-[acp]. Acetyl-[acyl-carrier protein] + Malonyl-[acyl-carrier protein] <=> Acetoacetyl-[acp] + CO2 + Acyl-carrier protein (R04355, EC 2.3.1.179). Catalysed by 3-oxoacyl-[acyl-carrier-protein] synthase II: fabF (lwe2218).
2. Acetoacetyl-[acp] <=> (3R)-3-Hydroxybutanoyl-[acyl-carrier protein]. (3R)-3-Hydroxybutanoyl-[acyl-carrier protein] + NADP+ <=> Acetoacetyl-[acp] + NADPH + H+ (R04533, EC 1.1.1.100). Catalysed by 3-oxoacyl-[acyl-carrier protein] reductase: lwe1410, fabG (lwe1826), lwe2751.
3. (3R)-3-Hydroxybutanoyl-[acyl-carrier protein] <=> But-2-enoyl-[acyl-carrier protein]. (3R)-3-Hydroxybutanoyl-[acyl-carrier protein] <=> But-2-enoyl-[acyl-carrier protein] + H2O (R04428, EC 4.2.1.59). Catalysed by 3-hydroxyacyl-[acyl-carrier-protein] dehydratase: fabZ (lwe2472).
4. But-2-enoyl-[acyl-carrier protein] <=> Butyryl-[acp]. Butyryl-[acp] + NAD+ <=> But-2-enoyl-[acyl-carrier protein] + NADH + H+ (R04429, EC 1.3.1.9). Catalysed by enoyl-[acyl-carrier protein] reductase I: lwe0952; enoyl-[acyl-carrier protein] reductase II: lwe0809. Alternatively: Butyryl-[acp] + NADP+ <=> But-2-enoyl-[acyl-carrier protein] + NADPH + H+ (R04430, EC 1.3.1.10, 1.3.1.104). Catalysed by enoyl-[acyl-carrier protein] reductase I: lwe0952; enoyl-[acyl-carrier protein] reductase III: lwe1706.
5. Butyryl-[acp] + Malonyl-[acyl-carrier protein] <=> 3-Oxohexanoyl-[acp]. Butyryl-[acp] + Malonyl-[acyl-carrier protein] <=> 3-Oxohexanoyl-[acp] + CO2 + Acyl-carrier protein (R04952, EC 2.3.1.179). Catalysed by 3-oxoacyl-[acyl-carrier-protein] synthase II: fabF.
6. 3-Oxohexanoyl-[acp] <=> (3R)-3-Hydroxyhexanoyl-[acyl-carrier protein]. (3R)-3-Hydroxyhexanoyl-[acyl-carrier protein] + NADP+ <=> 3-Oxohexanoyl-[acp] + NADPH + H+ (R04953, EC 1.1.1.100). Catalysed by 3-oxoacyl-[acyl-carrier protein] reductase: lwe1410, fabG, lwe2751.
7. (3R)-3-Hydroxyhexanoyl-[acyl-carrier protein] <=> trans-Hex-2-enoyl-[acp]. (3R)-3-Hydroxyhexanoyl-[acyl-carrier protein] <=> trans-Hex-2-enoyl-[acp] + H2O (R04954, EC 4.2.1.59). Catalysed by 3-hydroxyacyl-[acyl-carrier-protein] dehydratase: fabZ.
8. trans-Hex-2-enoyl-[acp] <=> Hexanoyl-[acp]. Hexanoyl-[acp] + NAD+ <=> trans-Hex-2-enoyl-[acp] + NADH + H+ (R04955, EC 1.3.1.9). Catalysed by enoyl-[acyl-carrier protein] reductase I: lwe0952; enoyl-[acyl-carrier protein] reductase II: lwe0809. Alternatively: Hexanoyl-[acp] + NADP+ <=> trans-Hex-2-enoyl-[acp] + NADPH + H+ (R04956, EC 1.3.1.10, 1.3.1.104). Catalysed by enoyl-[acyl-carrier protein] reductase I: lwe0952; enoyl-[acyl-carrier protein] reductase III: lwe1706.
9. Hexanoyl-[acp] + Malonyl-[acyl-carrier protein] <=> 3-Oxooctanoyl-[acp]. Hexanoyl-[acp] + Malonyl-[acyl-carrier protein] <=> 3-Oxooctanoyl-[acp] + CO2 + Acyl-carrier protein (R04957, EC 2.3.1.179). Catalysed by 3-oxoacyl-[acyl-carrier-protein] synthase II: fabF.
10. 3-Oxooctanoyl-[acp] <=> (3R)-3-Hydroxyoctanoyl-[acyl-carrier protein]. (3R)-3-Hydroxyoctanoyl-[acyl-carrier protein] + NADP+ <=> 3-Oxooctanoyl-[acp] + NADPH + H+ (R04536, EC 1.1.1.100). Catalysed by 3-oxoacyl-[acyl-carrier protein] reductase: lwe1410, fabG, lwe2751.
11. (3R)-3-Hydroxyoctanoyl-[acyl-carrier protein] <=> trans-Oct-2-enoyl-[acp]. (3R)-3-Hydroxyoctanoyl-[acyl-carrier protein] <=> trans-Oct-2-enoyl-[acp] + H2O (R04537, EC 4.2.1.59). Catalysed by 3-hydroxyacyl-[acyl-carrier-protein] dehydratase: fabZ.
12. trans-Oct-2-enoyl-[acp] <=> Octanoyl-[acp]. Octanoyl-[acp] + NAD+ <=> trans-Oct-2-enoyl-[acp] + NADH + H+ (R04958, EC 1.3.1.9). Catalysed by enoyl-[acyl-carrier protein] reductase I: lwe0952; enoyl-[acyl-carrier protein] reductase II: lwe0809. Alternatively: Octanoyl-[acp] + NADP+ <=> trans-Oct-2-enoyl-[acp] + NADPH + H+ (R04959, EC 1.3.1.10, 1.3.1.104). Catalysed by enoyl-[acyl-carrier protein] reductase I: lwe0952; enoyl-[acyl-carrier protein] reductase III: lwe1706.
13. Octanoyl-[acp] + Malonyl-[acyl-carrier protein] <=> 3-Oxodecanoyl-[acp]. Octanoyl-[acp] + Malonyl-[acyl-carrier protein] <=> 3-Oxodecanoyl-[acp] + CO2 + Acyl-carrier protein (R04960, EC 2.3.1.179). Catalysed by 3-oxoacyl-[acyl-carrier-protein] synthase II: fabF.
14. 3-Oxodecanoyl-[acp] <=> (3R)-3-Hydroxydecanoyl-[acyl-carrier protein]. (3R)-3-Hydroxydecanoyl-[acyl-carrier protein] + NADP+ <=> 3-Oxodecanoyl-[acp] + NADPH (R04534, EC 1.1.1.100). Catalysed by 3-oxoacyl-[acyl-carrier protein] reductase: lwe1410, fabG, lwe2751.
15. (3R)-3-Hydroxydecanoyl-[acyl-carrier protein] <=> trans-Dec-2-enoyl-[acp]. (3R)-3-Hydroxydecanoyl-[acyl-carrier protein] <=> trans-Dec-2-enoyl-[acp] + H2O (R04535, EC 4.2.1.59). Catalysed by 3-hydroxyacyl-[acyl-carrier-protein] dehydratase: fabZ.
16. trans-Dec-2-enoyl-[acp] <=> Decanoyl-[acp]. Decanoyl-[acp] + NAD+ <=> trans-Dec-2-enoyl-[acp] + NADH + H+ (R04961, EC 1.3.1.9). Catalysed by enoyl-[acyl-carrier protein] reductase I: lwe0952; enoyl-[acyl-carrier protein] reductase II: lwe0809. Alternatively: Decanoyl-[acp] + NADP+ <=> trans-Dec-2-enoyl-[acp] + NADPH + H+ (R04962, EC 1.3.1.10, 1.3.1.104). Catalysed by enoyl-[acyl-carrier protein] reductase I: lwe0952; enoyl-[acyl-carrier protein] reductase III: lwe1706.
17. Decanoyl-[acp] + Malonyl-[acyl-carrier protein] <=> 3-Oxododecanoyl-[acp]. Decanoyl-[acp] + Malonyl-[acyl-carrier protein] <=> 3-Oxododecanoyl-[acp] + CO2 + Acyl-carrier protein (R04963, EC 2.3.1.179). Catalysed by 3-oxoacyl-[acyl-carrier-protein] synthase II: fabF.
18. 3-Oxododecanoyl-[acp] <=> (3R)-3-Hydroxydodecanoyl-[acyl-carrier protein]. (3R)-3-Hydroxydodecanoyl-[acyl-carrier protein] + NADP+ <=> 3-Oxododecanoyl-[acp] + NADPH + H+ (R04964, EC 1.1.1.100). Catalysed by 3-oxoacyl-[acyl-carrier protein] reductase: lwe1410, fabG, lwe2751.
19. (3R)-3-Hydroxydodecanoyl-[acyl-carrier protein] <=> trans-Dodec-2-enoyl-[acp]. (3R)-3-Hydroxydodecanoyl-[acyl-carrier protein] <=> trans-Dodec-2-enoyl-[acp] + H2O (R04965, EC 4.2.1.59). Catalysed by 3-hydroxyacyl-[acyl-carrier-protein] dehydratase: fabZ.
20. trans-Dodec-2-enoyl-[acp] <=> Dodecanoyl-[acyl-carrier protein]. Dodecanoyl-[acyl-carrier protein] + NAD+ <=> trans-Dodec-2-enoyl-[acp] + NADH + H+ (R04724, EC 1.3.1.9). Catalysed by enoyl-[acyl-carrier protein] reductase I: lwe0952; enoyl-[acyl-carrier protein] reductase II: lwe0809. Alternatively: Dodecanoyl-[acyl-carrier protein] + NADP+ <=> trans-Dodec-2-enoyl-[acp] + NADPH + H+ (R04725, EC 1.3.1.10, 1.3.1.104). Catalysed by enoyl-[acyl-carrier protein] reductase I: lwe0952; enoyl-[acyl-carrier protein] reductase III: lwe1706.
21. Dodecanoyl-[acyl-carrier protein] + Malonyl-[acyl-carrier protein] <=> 3-Oxotetradecanoyl-[acp]. Dodecanoyl-[acyl-carrier protein] + Malonyl-[acyl-carrier protein] <=> 3-Oxotetradecanoyl-[acp] + CO2 + Acyl-carrier protein (R04726, EC 2.3.1.179). Catalysed by 3-oxoacyl-[acyl-carrier-protein] synthase II: fabF.
22. 3-Oxotetradecanoyl-[acp] <=> (3R)-3-Hydroxytetradecanoyl-[acyl-carrier protein]. (3R)-3-Hydroxytetradecanoyl-[acyl-carrier protein] + NADP+ <=> 3-Oxotetradecanoyl-[acp] + NADPH + H+ (R04566, EC 1.1.1.100). Catalysed by 3-oxoacyl-[acyl-carrier protein] reductase: lwe1410, fabG, lwe2751.
23. (3R)-3-Hydroxytetradecanoyl-[acyl-carrier protein] <=> trans-Tetradec-2-enoyl-[acp]. (3R)-3-Hydroxytetradecanoyl-[acyl-carrier protein] <=> trans-Tetradec-2-enoyl-[acp] + H2O (R04568, EC 4.2.1.59). Catalysed by 3-hydroxyacyl-[acyl-carrier-protein] dehydratase: fabZ.
24. trans-Tetradec-2-enoyl-[acp] <=> Tetradecanoyl-[acp]. Tetradecanoyl-[acp] + NAD+ <=> trans-Tetradec-2-enoyl-[acp] + NADH + H+ (R04966, EC 1.3.1.9). Catalysed by enoyl-[acyl-carrier protein] reductase I: lwe0952; enoyl-[acyl-carrier protein] reductase II: lwe0809. Alternatively: Tetradecanoyl-[acp] + NADP+ <=> trans-Tetradec-2-enoyl-[acp] + NADPH + H+ (R04967, EC 1.3.1.10, 1.3.1.104). Catalysed by enoyl-[acyl-carrier protein] reductase I: lwe0952; enoyl-[acyl-carrier protein] reductase III: lwe1706.
25. Tetradecanoyl-[acp] + Malonyl-[acyl-carrier protein] <=> 3-Oxohexadecanoyl-[acp]. Tetradecanoyl-[acp] + Malonyl-[acyl-carrier protein] <=> 3-Oxohexadecanoyl-[acp] + CO2 + Acyl-carrier protein (R04968, EC 2.3.1.179). Catalysed by 3-oxoacyl-[acyl-carrier-protein] synthase II: fabF.
26. 3-Oxohexadecanoyl-[acp] <=> (3R)-3-Hydroxypalmitoyl-[acyl-carrier protein]. (3R)-3-Hydroxypalmitoyl-[acyl-carrier protein] + NADP+ <=> 3-Oxohexadecanoyl-[acp] + NADPH + H+ (R04543, EC 1.1.1.100). Catalysed by 3-oxoacyl-[acyl-carrier protein] reductase: lwe1410, fabG, lwe2751.
27. (3R)-3-Hydroxypalmitoyl-[acyl-carrier protein] <=> trans-Hexadec-2-enoyl-[acp]. (3R)-3-Hydroxypalmitoyl-[acyl-carrier protein] <=> trans-Hexadec-2-enoyl-[acp] + H2O (R04544, EC 4.2.1.59). Catalysed by 3-hydroxyacyl-[acyl-carrier-protein] dehydratase: fabZ.
28. trans-Hexadec-2-enoyl-[acp] <=> Hexadecanoyl-[acp]. Hexadecanoyl-[acp] + NAD+ <=> trans-Hexadec-2-enoyl-[acp] + NADH + H+ (R04969, EC 1.3.1.9). Catalysed by enoyl-[acyl-carrier protein] reductase I: lwe0952; enoyl-[acyl-carrier protein] reductase II: lwe0809. Alternatively: Hexadecanoyl-[acp] + NADP+ <=> trans-Hexadec-2-enoyl-[acp] + NADPH + H+ (R04970, EC 1.3.1.10, 1.3.1.104). Catalysed by enoyl-[acyl-carrier protein] reductase I: lwe0952; enoyl-[acyl-carrier protein] reductase III: lwe1706.

Cobalamin biosynthesis, anaerobic, uroporphyrinogen III => sirohydrochlorin => cobyrinate a,c-diamide (module M00924, complete in this genome):
1. Uroporphyrinogen III <=> Precorrin 2. 2 S-Adenosyl-L-methionine + Uroporphyrinogen III <=> 2 S-Adenosyl-L-homocysteine + Precorrin 2 (R03194, EC 2.1.1.107). Catalysed by uroporphyrinogen III methyltransferase / synthase: hemD (lwe1158).
2. Precorrin 2 <=> Sirohydrochlorin. Precorrin 2 + NAD+ <=> Sirohydrochlorin + NADH + H+ (R03947, EC 1.3.1.76). Catalysed by precorrin-2 dehydrogenase: lwe1099.
3. Sirohydrochlorin <=> Cobalt-sirohydrochlorin. Sirohydrochlorin + Cobalt ion <=> Cobalt-sirohydrochlorin + 2 H+ (R05807, EC 4.99.1.3). Catalysed by sirohydrochlorin cobaltochelatase: cbiK (lwe1159).
4. Cobalt-sirohydrochlorin <=> Cobalt-factor III. Cobalt-sirohydrochlorin + S-Adenosyl-L-methionine <=> Cobalt-factor III + S-Adenosyl-L-homocysteine (R05808, EC 2.1.1.151). Catalysed by precorrin-2/cobalt-factor-2 C20-methyltransferase: cbiL (lwe1160).
5. Cobalt-factor III <=> Cobalt-precorrin 4. S-Adenosyl-L-methionine + Cobalt-factor III + Reduced acceptor <=> S-Adenosyl-L-homocysteine + Cobalt-precorrin 4 + Acceptor (R11580, EC 2.1.1.272). Catalysed by precorrin-3B C17-methyltransferase / cobalt-factor III methyltransferase: cbiH (lwe1156).
6. Cobalt-precorrin 4 <=> Cobalt-precorrin 5A. Cobalt-precorrin 4 + S-Adenosyl-L-methionine <=> Cobalt-precorrin 5A + S-Adenosyl-L-homocysteine (R05810, EC 2.1.1.271). Catalysed by precorrin-4/cobalt-precorrin-4 C11-methyltransferase: cbiF (lwe1154).
7. Cobalt-precorrin 5A <=> Cobalt-precorrin 5B. Cobalt-precorrin 5A + H2O <=> Cobalt-precorrin 5B + Acetaldehyde (R07772, EC 3.7.1.12). Catalysed by cobalt-precorrin 5A hydrolase: cbiG (lwe1155).
8. Cobalt-precorrin 5B <=> Cobalt-precorrin 6. Cobalt-precorrin 5B + S-Adenosyl-L-methionine <=> Cobalt-precorrin 6 + S-Adenosyl-L-homocysteine (R07773, EC 2.1.1.195). Catalysed by cobalt-precorrin-5B (C1)-methyltransferase: cbiD (lwe1151).
9. Cobalt-precorrin 6 <=> Cobalt-dihydro-precorrin 6. Cobalt-precorrin 6 + NADH + H+ <=> Cobalt-dihydro-precorrin 6 + NAD+ (R05812, EC 1.3.1.106). Catalysed by precorrin-6A/cobalt-precorrin-6A reductase: cbiJ (lwe1157).
10. Cobalt-dihydro-precorrin 6 <=> Cobalt-precorrin 7. Cobalt-dihydro-precorrin 6 + S-Adenosyl-L-methionine <=> Cobalt-precorrin 7 + S-Adenosyl-L-homocysteine + CO2 (R07774, EC 2.1.1.196). Catalysed by cobalt-precorrin-6B (C15)-methyltransferase: cbiT (lwe1153).
11. Cobalt-precorrin 7 <=> Cobalt-precorrin 8. Cobalt-precorrin 7 + S-Adenosyl-L-methionine <=> Cobalt-precorrin 8 + S-Adenosyl-L-homocysteine (R07775, EC 2.1.1.289). Catalysed by cobalt-precorrin-7 (C5)-methyltransferase: cbiE (lwe1152).
12. Cobalt-precorrin 8 <=> Cobyrinate (R05814, EC 5.4.99.60). Catalysed by precorrin-8X/cobalt-precorrin-8 methylmutase: cbiC (lwe1150).
13. Cobyrinate <=> Cob(II)yrinate a,c diamide. Cobyrinate + 2 L-Glutamine + 2 ATP + 2 H2O <=> Cob(II)yrinate a,c diamide + 2 L-Glutamate + 2 ADP + 2 Orthophosphate (R05815, EC 6.3.5.11). Catalysed by cobyrinic acid a,c-diamide synthase: cbiA (lwe1148).

Tetrahydrofolate biosynthesis, GTP => THF (module M00126, complete in this genome):
1. GTP <=> Formamidopyrimidine nucleoside triphosphate. GTP + H2O <=> Formamidopyrimidine nucleoside triphosphate (R00428, EC 3.5.4.16). Catalysed by GTP cyclohydrolase IA: folE (lwe1959).
2. Formamidopyrimidine nucleoside triphosphate <=> 2,5-Diaminopyrimidine nucleoside triphosphate. Formamidopyrimidine nucleoside triphosphate + H2O <=> 2,5-Diaminopyrimidine nucleoside triphosphate + Formate (R05046, EC 3.5.4.16). Catalysed by GTP cyclohydrolase IA: folE.
3. 2,5-Diaminopyrimidine nucleoside triphosphate <=> 2,5-Diamino-6-(5'-triphosphoryl-3',4'-trihydroxy-2'-oxopentyl)-amino-4-oxopyrimidine (R05048, EC 3.5.4.16). Catalysed by GTP cyclohydrolase IA: folE.
4. 2,5-Diamino-6-(5'-triphosphoryl-3',4'-trihydroxy-2'-oxopentyl)-amino-4-oxopyrimidine <=> 7,8-Dihydroneopterin 3'-triphosphate. 7,8-Dihydroneopterin 3'-triphosphate + H2O <=> 2,5-Diamino-6-(5'-triphosphoryl-3',4'-trihydroxy-2'-oxopentyl)-amino-4-oxopyrimidine (R04639, EC 3.5.4.16). Catalysed by GTP cyclohydrolase IA: folE.
5. 7,8-Dihydroneopterin 3'-triphosphate <=> Dihydroneopterin phosphate. 7,8-Dihydroneopterin 3'-triphosphate + H2O <=> Dihydroneopterin phosphate + Diphosphate (R04638, EC 3.6.1.67). Catalysed by dihydroneopterin triphosphate diphosphatase: lwe2650.
6. Dihydroneopterin phosphate <=> 7,8-Dihydroneopterin. Reaction R04621. No gene is listed for this step.
7. 7,8-Dihydroneopterin <=> 6-(Hydroxymethyl)-7,8-dihydropterin. 7,8-Dihydroneopterin <=> Glycolaldehyde + 6-(Hydroxymethyl)-7,8-dihydropterin (R03504, EC 4.1.2.25). Catalysed by 7,8-dihydroneopterin aldolase/epimerase/oxygenase: folB (lwe0189).
8. 6-(Hydroxymethyl)-7,8-dihydropterin <=> 6-Hydroxymethyl-7,8-dihydropterin diphosphate. ATP + 6-(Hydroxymethyl)-7,8-dihydropterin <=> AMP + 6-Hydroxymethyl-7,8-dihydropterin diphosphate (R03503, EC 2.7.6.3). Catalysed by 2-amino-4-hydroxy-6-hydroxymethyldihydropteridine diphosphokinase: folK (lwe0190).
9. From the product of step 7: 6-(Hydroxymethyl)-7,8-dihydropterin <=> Dihydropteroate. 6-(Hydroxymethyl)-7,8-dihydropterin + 4-Aminobenzoate <=> Dihydropteroate + H2O (R03066, EC 2.5.1.15). Catalysed by dihydropteroate synthase: folP (lwe0188).
10. From the product of step 8: 6-Hydroxymethyl-7,8-dihydropterin diphosphate <=> Dihydropteroate. 6-Hydroxymethyl-7,8-dihydropterin diphosphate + 4-Aminobenzoate <=> Diphosphate + Dihydropteroate (R03067, EC 2.5.1.15). Catalysed by dihydropteroate synthase: folP.
11. Dihydropteroate <=> Dihydrofolate. ATP + Dihydropteroate + L-Glutamate <=> ADP + Orthophosphate + Dihydrofolate (R02237, EC 6.3.2.12, 6.3.2.17). Catalysed by dihydrofolate synthase / folylpolyglutamate synthase: folC (lwe1564).
12. Dihydrofolate <=> Tetrahydrofolate. Tetrahydrofolate + NAD+ <=> Dihydrofolate + NADH + H+ (R00936, EC 1.5.1.3). Catalysed by dihydrofolate reductase: dfrA (lwe1893). Alternatively: Tetrahydrofolate + NADP+ <=> Dihydrofolate + NADPH + H+ (R00939, EC 1.5.1.3). Catalysed by dihydrofolate reductase: dfrA.

Pentose phosphate pathway (Pentose phosphate cycle) (module M00004, complete in this genome):
1. beta-D-Glucose 6-phosphate <=> D-Glucono-1,5-lactone 6-phosphate. beta-D-Glucose 6-phosphate + NADP+ <=> D-Glucono-1,5-lactone 6-phosphate + NADPH + H+ (R02736, EC 1.1.1.363, 1.1.1.49). Catalysed by glucose-6-phosphate 1-dehydrogenase: zwf (lwe1997). Alternatively: beta-D-Glucose 6-phosphate + NAD+ <=> D-Glucono-1,5-lactone 6-phosphate + NADH + H+ (R10907, EC 1.1.1.363). Catalysed by glucose-6-phosphate 1-dehydrogenase: zwf.
2. D-Glucono-1,5-lactone 6-phosphate <=> 6-Phospho-D-gluconate. D-Glucono-1,5-lactone 6-phosphate + H2O <=> 6-Phospho-D-gluconate (R02035, EC 3.1.1.31). Catalysed by 6-phosphogluconolactonase: lwe0524.
3. 6-Phospho-D-gluconate <=> D-Ribulose 5-phosphate. 6-Phospho-D-gluconate + NADP+ <=> D-Ribulose 5-phosphate + CO2 + NADPH + H+ (R01528, EC 1.1.1.44). Catalysed by 6-phosphogluconate dehydrogenase: gnd (lwe1392). Alternatively: 6-Phospho-D-gluconate + NAD+ <=> D-Ribulose 5-phosphate + CO2 + NADH + H+ (R10221, EC 1.1.1.343). Catalysed by 6-phosphogluconate dehydrogenase: gnd.
4. D-Ribulose 5-phosphate <=> D-Xylulose 5-phosphate (R01529, EC 5.1.3.1). Catalysed by ribulose-phosphate 3-epimerase: lwe0704, rpe (lwe1837), rpe (lwe2608), lwe2610.
5. From the product of step 3: D-Ribulose 5-phosphate <=> D-Ribose 5-phosphate. D-Ribose 5-phosphate <=> D-Ribulose 5-phosphate (R01056, EC 5.3.1.6). Catalysed by ribose 5-phosphate isomerase A: rpiA (lwe0958); ribose 5-phosphate isomerase B: rpiB (lwe0301), rpiB (lwe0705), rpiB (lwe2611), rpiB (lwe2623).
6. D-Ribose 5-phosphate + D-Xylulose 5-phosphate <=> Sedoheptulose 7-phosphate + D-Glyceraldehyde 3-phosphate. Sedoheptulose 7-phosphate + D-Glyceraldehyde 3-phosphate <=> D-Ribose 5-phosphate + D-Xylulose 5-phosphate (R01641, EC 2.2.1.1). Catalysed by transketolase: lwe0298, tkt (lwe1320), tkt (lwe2609).
7. Sedoheptulose 7-phosphate + D-Glyceraldehyde 3-phosphate <=> D-Erythrose 4-phosphate + D-Fructose 6-phosphate (R08575, EC 2.2.1.2). Catalysed by transaldolase: lwe0299, lwe2691.
8. D-Erythrose 4-phosphate + D-Xylulose 5-phosphate <=> D-Fructose 6-phosphate + D-Glyceraldehyde 3-phosphate. D-Fructose 6-phosphate + D-Glyceraldehyde 3-phosphate <=> D-Erythrose 4-phosphate + D-Xylulose 5-phosphate (R01067, EC 2.2.1.1). Catalysed by transketolase: lwe0298, tkt.
9. D-Fructose 6-phosphate <=> alpha-D-Glucose 6-phosphate. alpha-D-Glucose 6-phosphate <=> D-Fructose 6-phosphate (R13199, EC 5.3.1.9). Catalysed by glucose-6-phosphate isomerase: pgi (lwe2316).
10. alpha-D-Glucose 6-phosphate <=> beta-D-Glucose 6-phosphate (R02739, EC 5.3.1.9). Catalysed by glucose-6-phosphate isomerase: pgi.

Valine/isoleucine biosynthesis, pyruvate => valine / 2-oxobutanoate => isoleucine (module M00019, complete in this genome):
1. Pyruvate <=> (S)-2-Acetolactate. (S)-2-Acetolactate + CO2 <=> 2 Pyruvate (R00226, EC 2.2.1.6). Catalysed by acetolactate synthase I/II/III large subunit: ilvB (lwe2003), alsS (lwe2026); acetolactate synthase I/III small subunit: ilvN (lwe2004).
2. (S)-2-Acetolactate <=> 3-Hydroxy-3-methyl-2-oxobutanoic acid (R05071, EC 1.1.1.86). Catalysed by ketol-acid reductoisomerase: ilvC (lwe2005).
3. 3-Hydroxy-3-methyl-2-oxobutanoic acid => (R)-2,3-Dihydroxy-3-methylbutanoate. (R)-2,3-Dihydroxy-3-methylbutanoate + NADP+ <=> 3-Hydroxy-3-methyl-2-oxobutanoic acid + NADPH + H+ (R04440, EC 1.1.1.86). Catalysed by ketol-acid reductoisomerase: ilvC.
Alternative to steps 2-3: (S)-2-Acetolactate => (R)-2,3-Dihydroxy-3-methylbutanoate. (R)-2,3-Dihydroxy-3-methylbutanoate + NADP+ <=> (S)-2-Acetolactate + NADPH + H+ (R04439, EC 1.1.1.86). Catalysed by ketol-acid reductoisomerase: ilvC.
4. (R)-2,3-Dihydroxy-3-methylbutanoate <=> 3-Methyl-2-oxobutanoic acid. (R)-2,3-Dihydroxy-3-methylbutanoate <=> 3-Methyl-2-oxobutanoic acid + H2O (R04441, EC 4.2.1.9). Catalysed by dihydroxy-acid dehydratase: ilvD (lwe2002).
5. 3-Methyl-2-oxobutanoic acid <=> L-Valine. L-Valine + 2-Oxoglutarate <=> 3-Methyl-2-oxobutanoic acid + L-Glutamate (R01214, EC 2.6.1.42). Catalysed by branched-chain amino acid aminotransferase: ilvE (lwe0961).
6. New starting compound: 2-Oxobutanoate <=> (S)-2-Aceto-2-hydroxybutanoate. Pyruvate + 2-Oxobutanoate <=> (S)-2-Aceto-2-hydroxybutanoate + CO2 (R08648, EC 2.2.1.6). Catalysed by acetolactate synthase I/II/III large subunit: ilvB, alsS; acetolactate synthase I/III small subunit: ilvN.
7. (S)-2-Aceto-2-hydroxybutanoate <=> (R)-3-Hydroxy-3-methyl-2-oxopentanoate (R05069, EC 1.1.1.86). Catalysed by ketol-acid reductoisomerase: ilvC.
8. (R)-3-Hydroxy-3-methyl-2-oxopentanoate => (R)-2,3-Dihydroxy-3-methylpentanoate. (R)-2,3-Dihydroxy-3-methylpentanoate + NADP+ <=> (R)-3-Hydroxy-3-methyl-2-oxopentanoate + NADPH + H+ (R05068, EC 1.1.1.86). Catalysed by ketol-acid reductoisomerase: ilvC.
9. (R)-2,3-Dihydroxy-3-methylpentanoate <=> (S)-3-Methyl-2-oxopentanoic acid. (R)-2,3-Dihydroxy-3-methylpentanoate <=> (S)-3-Methyl-2-oxopentanoic acid + H2O (R05070, EC 4.2.1.9). Catalysed by dihydroxy-acid dehydratase: ilvD.
10. (S)-3-Methyl-2-oxopentanoic acid <=> L-Isoleucine. L-Isoleucine + 2-Oxoglutarate <=> (S)-3-Methyl-2-oxopentanoic acid + L-Glutamate (R02199, EC 2.6.1.42). Catalysed by branched-chain amino acid aminotransferase: ilvE.

De novo purine biosynthesis, PRPP + glutamine => IMP (module M00048, complete in this genome):
1. 5-Phospho-alpha-D-ribose 1-diphosphate + L-Glutamine <=> 5-Phosphoribosylamine. 5-Phosphoribosylamine + Diphosphate + L-Glutamate <=> L-Glutamine + 5-Phospho-alpha-D-ribose 1-diphosphate + H2O (R01072, EC 2.4.2.14). Catalysed by amidophosphoribosyltransferase: purF (lwe1786).
2. 5-Phosphoribosylamine <=> 5'-Phosphoribosylglycinamide. ATP + 5-Phosphoribosylamine + Glycine <=> ADP + Orthophosphate + 5'-Phosphoribosylglycinamide (R04144, EC 6.3.4.13). Catalysed by phosphoribosylamine---glycine ligase: purD (lwe1782).
3. 5'-Phosphoribosylglycinamide <=> 5'-Phosphoribosyl-N-formylglycinamide. 10-Formyltetrahydrofolate + 5'-Phosphoribosylglycinamide <=> Tetrahydrofolate + 5'-Phosphoribosyl-N-formylglycinamide (R04325, EC 2.1.2.2). Catalysed by phosphoribosylglycinamide formyltransferase 1: purN (lwe1784).
4. 5'-Phosphoribosyl-N-formylglycinamide <=> 2-(Formamido)-N1-(5'-phosphoribosyl)acetamidine. ATP + 5'-Phosphoribosyl-N-formylglycinamide + L-Glutamine + H2O <=> ADP + Orthophosphate + 2-(Formamido)-N1-(5'-phosphoribosyl)acetamidine + L-Glutamate (R04463, EC 6.3.5.3). Catalysed by phosphoribosylformylglycinamidine synthase subunit PurS: purS (lwe1789); phosphoribosylformylglycinamidine synthase subunit PurQ / glutaminase: purQ (lwe1788); phosphoribosylformylglycinamidine synthase subunit PurL: purL (lwe1787).
5. 2-(Formamido)-N1-(5'-phosphoribosyl)acetamidine <=> Aminoimidazole ribotide. ATP + 2-(Formamido)-N1-(5'-phosphoribosyl)acetamidine <=> ADP + Orthophosphate + Aminoimidazole ribotide (R04208, EC 6.3.3.1). Catalysed by phosphoribosylformylglycinamidine cyclo-ligase: purM (lwe1785).
6. Aminoimidazole ribotide <=> 5-Carboxyamino-1-(5-phospho-D-ribosyl)imidazole. ATP + Aminoimidazole ribotide + HCO3- <=> ADP + Orthophosphate + 5-Carboxyamino-1-(5-phospho-D-ribosyl)imidazole (R07404, EC 6.3.4.18). Catalysed by 5-(carboxyamino)imidazole ribonucleotide synthase: purK (lwe1792).
7. 5-Carboxyamino-1-(5-phospho-D-ribosyl)imidazole <=> 1-(5-Phospho-D-ribosyl)-5-amino-4-imidazolecarboxylate (R07405, EC 5.4.99.18). Catalysed by 5-(carboxyamino)imidazole ribonucleotide mutase: purE (lwe1793).
8. 1-(5-Phospho-D-ribosyl)-5-amino-4-imidazolecarboxylate <=> 1-(5'-Phosphoribosyl)-5-amino-4-(N-succinocarboxamide)-imidazole. ATP + 1-(5-Phospho-D-ribosyl)-5-amino-4-imidazolecarboxylate + L-Aspartate <=> ADP + Orthophosphate + 1-(5'-Phosphoribosyl)-5-amino-4-(N-succinocarboxamide)-imidazole (R04591, EC 6.3.2.6). Catalysed by phosphoribosylaminoimidazole-succinocarboxamide synthase: purC (lwe1790).
9. 1-(5'-Phosphoribosyl)-5-amino-4-(N-succinocarboxamide)-imidazole <=> 1-(5'-Phosphoribosyl)-5-amino-4-imidazolecarboxamide. 1-(5'-Phosphoribosyl)-5-amino-4-(N-succinocarboxamide)-imidazole <=> Fumarate + 1-(5'-Phosphoribosyl)-5-amino-4-imidazolecarboxamide (R04559, EC 4.3.2.2). Catalysed by adenylosuccinate lyase: purB (lwe1791).
10. 1-(5'-Phosphoribosyl)-5-amino-4-imidazolecarboxamide <=> 1-(5'-Phosphoribosyl)-5-formamido-4-imidazolecarboxamide. 10-Formyltetrahydrofolate + 1-(5'-Phosphoribosyl)-5-amino-4-imidazolecarboxamide <=> Tetrahydrofolate + 1-(5'-Phosphoribosyl)-5-formamido-4-imidazolecarboxamide (R04560, EC 2.1.2.3). Catalysed by phosphoribosylaminoimidazolecarboxamide formyltransferase / IMP cyclohydrolase: purH (lwe1783).
11. 1-(5'-Phosphoribosyl)-5-formamido-4-imidazolecarboxamide <=> IMP. IMP + H2O <=> 1-(5'-Phosphoribosyl)-5-formamido-4-imidazolecarboxamide (R01127, EC 3.5.4.10). Catalysed by phosphoribosylaminoimidazolecarboxamide formyltransferase / IMP cyclohydrolase: purH.

Histidine biosynthesis, PRPP => histidine (module M00026, complete in this genome):
1. 5-Phospho-alpha-D-ribose 1-diphosphate <=> 1-(5-Phospho-D-ribosyl)-ATP. 1-(5-Phospho-D-ribosyl)-ATP + Diphosphate <=> ATP + 5-Phospho-alpha-D-ribose 1-diphosphate (R01071, EC 2.4.2.17). Catalysed by ATP phosphoribosyltransferase: hisG (lwe0534); ATP phosphoribosyltransferase regulatory subunit: hisZ (lwe0535).
2. 1-(5-Phospho-D-ribosyl)-ATP <=> Phosphoribosyl-AMP. 1-(5-Phospho-D-ribosyl)-ATP + H2O <=> Phosphoribosyl-AMP + Diphosphate (R04035, EC 3.6.1.31). Catalysed by phosphoribosyl-ATP pyrophosphohydrolase: hisE (lwe0527).
3. Phosphoribosyl-AMP <=> 5-(5-Phospho-D-ribosylaminoformimino)-1-(5-phosphoribosyl)-imidazole-4-carboxamide. Phosphoribosyl-AMP + H2O <=> 5-(5-Phospho-D-ribosylaminoformimino)-1-(5-phosphoribosyl)-imidazole-4-carboxamide (R04037, EC 3.5.4.19). Catalysed by phosphoribosyl-AMP cyclohydrolase: hisI (lwe0528).
4. 5-(5-Phospho-D-ribosylaminoformimino)-1-(5-phosphoribosyl)-imidazole-4-carboxamide <=> N-(5'-Phospho-D-1'-ribulosylformimino)-5-amino-1-(5''-phospho-D-ribosyl)-4-imidazolecarboxamide (R04640, EC 5.3.1.16). Catalysed by phosphoribosylformimino-5-aminoimidazole carboxamide ribotide isomerase: hisA (lwe0530).
5. N-(5'-Phospho-D-1'-ribulosylformimino)-5-amino-1-(5''-phospho-D-ribosyl)-4-imidazolecarboxamide <=> D-erythro-1-(Imidazol-4-yl)glycerol 3-phosphate. N-(5'-Phospho-D-1'-ribulosylformimino)-5-amino-1-(5''-phospho-D-ribosyl)-4-imidazolecarboxamide + L-Glutamine <=> D-erythro-1-(Imidazol-4-yl)glycerol 3-phosphate + 1-(5'-Phosphoribosyl)-5-amino-4-imidazolecarboxamide + L-Glutamate (R04558, EC 4.3.2.10). Catalysed by imidazole glycerol-phosphate synthase subunit HisF: hisF (lwe0529); imidazole glycerol-phosphate synthase subunit HisH: hisH (lwe0531).
6. D-erythro-1-(Imidazol-4-yl)glycerol 3-phosphate <=> 3-(Imidazol-4-yl)-2-oxopropyl phosphate. D-erythro-1-(Imidazol-4-yl)glycerol 3-phosphate <=> 3-(Imidazol-4-yl)-2-oxopropyl phosphate + H2O (R03457, EC 4.2.1.19). Catalysed by imidazoleglycerol-phosphate dehydratase: hisB (lwe0532).
7. 3-(Imidazol-4-yl)-2-oxopropyl phosphate <=> L-Histidinol phosphate. L-Histidinol phosphate + 2-Oxoglutarate <=> 3-(Imidazol-4-yl)-2-oxopropyl phosphate + L-Glutamate (R03243, EC 2.6.1.9). Catalysed by histidinol-phosphate aminotransferase: hisC (lwe1951).
8. L-Histidinol phosphate <=> L-Histidinol. L-Histidinol phosphate + H2O <=> L-Histidinol + Orthophosphate (R03013, EC 3.1.3.15). Catalysed by histidinol-phosphatase (PHP family): hisJ (lwe0536).
9. L-Histidinol <=> L-Histidinal. L-Histidinol + NAD+ <=> L-Histidinal + NADH + H+ (R03012, EC 1.1.1.23). Catalysed by histidinol dehydrogenase: hisD (lwe0533).
10. L-Histidinal <=> L-Histidine. L-Histidinal + H2O + NAD+ <=> L-Histidine + NADH + H+ (R01163, EC 1.1.1.23). Catalysed by histidinol dehydrogenase: hisD.

Glycolysis (Embden-Meyerhof pathway), glucose => pyruvate (module M00001, complete in this genome):
1. alpha-D-Glucose <=> alpha-D-Glucose 6-phosphate. ATP + alpha-D-Glucose <=> ADP + alpha-D-Glucose 6-phosphate (R01786, EC 2.7.1.2). Catalysed by glucokinase: glcK (lwe1354).
2. alpha-D-Glucose 6-phosphate <=> D-Fructose 6-phosphate. Reaction R13199 (pgi), as in step 9 of module M00004.
3. D-Fructose 6-phosphate <=> D-Fructose 1,6-bisphosphate. ATP + D-Fructose 6-phosphate <=> ADP + D-Fructose 1,6-bisphosphate (R00756, EC 2.7.1.11). Catalysed by 6-phosphofructokinase 1: pfk (lwe1584).
4. D-Fructose 1,6-bisphosphate <=> Glycerone phosphate + D-Glyceraldehyde 3-phosphate (R01068, EC 4.1.2.13). Catalysed by fructose-bisphosphate aldolase, class II: lwe0316, lwe2152, lwe2153.
5. Glycerone phosphate <=> D-Glyceraldehyde 3-phosphate. D-Glyceraldehyde 3-phosphate <=> Glycerone phosphate (R01015, EC 5.3.1.1). Catalysed by triosephosphate isomerase (TIM): lwe0302, tpi (lwe2405).
6. D-Glyceraldehyde 3-phosphate <=> 3-Phospho-D-glyceroyl phosphate. D-Glyceraldehyde 3-phosphate + Orthophosphate + NAD+ <=> 3-Phospho-D-glyceroyl phosphate + NADH + H+ (R01061, EC 1.2.1.12). Catalysed by glyceraldehyde 3-phosphate dehydrogenase (phosphorylating): gap (lwe2408).
7. 3-Phospho-D-glyceroyl phosphate <=> 3-Phospho-D-glycerate. ATP + 3-Phospho-D-glycerate <=> ADP + 3-Phospho-D-glyceroyl phosphate (R01512, EC 2.7.2.3). Catalysed by phosphoglycerate kinase: pgk (lwe2406).
8. 3-Phospho-D-glycerate <=> 2-Phospho-D-glycerate. 2-Phospho-D-glycerate <=> 3-Phospho-D-glycerate (R01518, EC 5.4.2.11, 5.4.2.12). Catalysed by 2,3-bisphosphoglycerate-dependent phosphoglycerate mutase: gpm (lwe2222); 2,3-bisphosphoglycerate-independent phosphoglycerate mutase: pgm (lwe2404).
